One subsystem of AUG15_reduced_model_CF_ZeLa_P2_Bio148 (LewisLabUCSD/iCHO3K), a genome-scale metabolic model of an organism or community that the file does not name: 5 reactions and 7 genes.

1. glyoxylate oxidase
   h2o + NAD+ + glyoxylate → 2 H+ + NADH + oxalate  (cytosol)
   Genes: Ldha or Ldhb or Uevld or LOC100751672

2. hydroxypyruvate reductase (NADH)
   H+ + NADH + hydroxypyruvate → NAD+ + (s)-glycerate  (cytosol)
   Genes: Grhpr or Ldhb or Ldha or LOC100770821

3. hydroxypyruvate reductase (NADH), EC 1.1.1.26, 1.1.1.29, 1.1.1.81
   H+ + NADH + hydroxypyruvate → NAD+ + d-glycerate  (cytosol)
   Genes: Grhpr or Ldhb or Ldha or LOC100770821

4. glycerate kinase, EC 2.7.1.165, 2.7.1.31
   atp c10h12n5o13p3 + d-glycerate → H+ + adp c10h12n5o10p2 + d-glycerate 2-phosphate  (cytosol)
   Genes: Glyctk

5. Hydroxypyruvate reductase (NADPH), EC 1.1.1, 1.1.1.79, 1.1.1.81
   H+ + NADPH + hydroxypyruvate → NADP+ + d-glycerate  (cytosol)
   Genes: Grhpr

Genes: Ldha, Ldhb, Uevld, LOC100751672, Glyctk, Grhpr, LOC100770821

Subsystem: GLYOXYLATE AND DICARBOXYLATE METABOLISM